AGORA2 Escherichia coli 6 0172: Urea cycle
Organism: Escherichia coli 6 0172
9 reactions and 19 genes.

1. N-acetylglutamate synthase, EC 2.3.1.1
   Acetyl-CoA + L-glutamate => N-acetyl-L-glutamate(2-) + CoA + H+  (cytosol)
   Genes: 1005455.3.3763_1.peg
   MetaNetX MNXR30582

2. Acetylornithine deacetylase, reversible, EC 3.5.1.14, 3.5.1.16
   N(2)-acetyl-L-ornithine + H2O <=> Acetate + Ornithine  (cytosol)
   Genes: 1005455.3.1991.peg or 1005455.3.2471_10.peg or 1005455.3.3595.peg or 1005455.3.4324.peg
   MetaNetX MNXR30607

3. Glycine Amidinotransferase, Cytosolic, EC 2.1.4.1
   L-arginine + Glycine <=> guanidinoacetic acid + Ornithine  (cytosol)
   Genes: BC30_RS23910 or BC30_RS08930 or BC30_RS01585 or BC30_RS19665
   MetaNetX MNXR100312

4. ornithine carbamoyltransferase, EC 2.1.3.3
   Carbamoyl phosphate + Ornithine <=> L-citrulline + H+ + phosphate  (cytosol)
   Genes: 1005455.3.5315_21.peg
   MetaNetX MNXR51003

5. Ornithine Decarboxylase, EC 4.1.1.17
   H+ + Ornithine => CO2 + Putrescine  (cytosol)
   Genes: (WP_000839815.1 or BC30_RS06545 or BC30_RS20550 or WP_001292415.1) or (BC30_RS07225 or WP_001120698.1)
   Rhea 22967; KEGG R00670; MetaNetX MNXR102209

6. Spermidine Synthase, EC 2.5.1.16
   S-Adenosylmethioninamine + Putrescine => 5-Methylthioadenosine + H+ + Spermidine  (cytosol)
   Genes: BC30_RS23370
   KEGG R01920; MetaNetX MNXR95860

7. N-acetyl-g-glutamyl-phosphate reductase, EC 1.2.1.38
   2-acetamido-5-oxopentanoate + NADP+ + phosphate <=> N-acetyl-L-gamma-glutamyl phosphate(3-) + H+ + NADPH  (cytosol)
   Genes: 1005455.3.5046.peg
   MetaNetX MNXR571

8. L-Glutamate 5-Semialdehyde Dehydratase (Spontaneous)
   L-Glutamate 5-semialdehyde => 1-Pyrroline-5-carboxylate + H2O + H+  (cytosol)
   Rhea 28237; KEGG R03314; MetaNetX MNXR99897

9. L-Glutamine:Pyruvate Aminotransferase, EC 2.6.1.15
   L-glutamine + Pyruvate => 2-oxoglutaramate + L-alanine  (cytosol)
   Genes: WP_000069223.1
   KEGG R00576; MetaNetX MNXR105309